Coproplasma_avistercoris_corn_gapFilled_adapted (ParkinsonLab/Chicken_microbiome): gluconeogenesis I
Organism: an organism or community that the file does not name
11 reactions and 4 genes.

1. D-glucose-6-phosphate aldose-ketose-isomerase, EC 5.3.1.9
   D-glucose-6-phosphate <=> D-fructose-6-phosphate  (cytosol)
   Genes: k141_691_5451_4084

2. beta-D-Glucose 6-phosphate ketol-isomerase, EC 5.3.1.9
   beta-D-Glucose 6-phosphate <=> D-fructose-6-phosphate  (cytosol)
   Genes: k141_691_5451_4084

3. D-fructose-1,6-bisphosphate D-glyceraldehyde-3-phosphate-lyase (glycerone-phosphate-forming), EC 4.1.2.13, 4.1.2.7
   D-fructose-1,6-bisphosphate <=> Glyceraldehyde3-phosphate + Glycerone-phosphate  (cytosol)

4. D-glyceraldehyde-3-phosphate aldose-ketose-isomerase, EC 5.3.1.1
   Glyceraldehyde3-phosphate <=> Glycerone-phosphate  (cytosol)
   Genes: k141_735_14973_15704

5. Sedoheptulose 1,7-bisphosphate D-glyceraldehyde-3-phosphate-lyase, EC 4.1.2.13, 4.1.2.7
   Sedoheptulose 1,7-bisphosphate <=> Glycerone-phosphate + D-Erythrose4-phosphate  (cytosol)

6. D-Fructose 1-phosphate D-glyceraldehyde-3-phosphate-lyase, EC 4.1.2.13, 4.1.2.7
   D-fructose-1-phosphate <=> Glycerone-phosphate + D-Glyceraldehyde  (cytosol)

7. beta-D-fructose-1,6-bisphosphate D-glyceraldehyde-3-phosphate-lyase (glycerone-phosphate-forming), EC 4.1.2.13, 4.1.2.7
   1,6-di-O-phosphonato-beta-D-fructofuranose <=> Glyceraldehyde3-phosphate + Glycerone-phosphate  (cytosol)

8. 2-Phospho-D-glycerate 2,3-phosphomutase, EC 5.4.2.12
   2-Phospho-D-glycerate <=> 3-Phosphoglycerate  (cytosol)
   Genes: k141_735_15789_17336

9. ATP:3-phospho-D-glycerate 1-phosphotransferase, EC 2.7.2.3
   ATP + 3-Phosphoglycerate <=> ADP + 1,3-Bisphospho-D-glycerate  (cytosol)
   Genes: k141_735_12685_13941

10. alpha-D-Glucose 6-phosphate ketol-isomerase, EC 5.3.1.9
   D-glucose-6-phosphate <=> beta-D-Glucose 6-phosphate  (cytosol)
   Genes: k141_691_5451_4084

11. alpha-D-Glucose 6-phosphate ketol-isomerase, EC 5.3.1.9
   6-O-phosphonato-alpha-D-glucopyranose <=> 6-O-phosphonato-beta-D-fructofuranose  (cytosol)
   Genes: k141_691_5451_4084